Benzoate degradation in Acinetobacter baumannii AB0057
Subsystem of AGORA 1.03 Acinetobacter baumannii AB0057, a genome-scale metabolic model of Acinetobacter baumannii AB0057. It holds 11 reactions and 16 genes.

1. 2-Oxo-2,5-dihydrofuran-5-acetate delta3-delat2-isomerase (25K5O2AI)
   Muconolactone ⇌ 5-Oxo-4,5-dihydrofuran-2-acetate  (cytosol)
   Genes: g.1744.peg.1974

2. 3-oxoadipate enol-lactone hydrolase (OXOAEL), EC 3.1.1.24
   5-Oxo-4,5-dihydrofuran-2-acetate + H2O → 3-Oxoadipate + H+  (cytosol)
   Genes: g.1744.peg.1359 or g.1744.peg.1908

3. protocatechuate 3,4-dioxygenase (34DCCBR)
   Protocatechuate + O2 ⇌ 3-Carboxy-cis,cis-muconate + 2 H+  (cytosol)
   Genes: g.1744.peg.1498 or g.1744.peg.1195

4. 2-Carboxy-2,5-dihydro-5-oxofuran-2-acetate lyase (decyclizing) (PCAB)
   2-Carboxy-2,5-dihydro-5-oxofuran-2-acetate ⇌ 3-Carboxy-cis,cis-muconate + H+  (cytosol)
   Genes: g.1744.peg.1324

5. 3-oxoadipyl-CoA thiolase (3OXCOAT), EC 2.3.1.16, 2.3.1.174
   CoA + 3-Oxoadipyl-CoA → Acetyl-CoA + Succinyl-CoA  (cytosol)

6. benzoate 1,2-dioxygenase (BZ12DOX), EC 1.14.12.10
   benzoate + H+ + NADH + O2 → cis-1,2-dihydroxycyclohexa-3,5-diene-1-carboxylate + NAD+  (cytosol)
   Genes: g.1744.peg.836 or (g.1744.peg.738 or g.1744.peg.1511 or g.1744.peg.1386)

7. 1,2-dihydrodihydroxybenzoate dehydrogenase (BZDIOLDH), EC 1.3.1.25
   cis-1,2-dihydroxycyclohexa-3,5-diene-1-carboxylate + NAD+ → Catechol + CO2 + H+ + NADH  (cytosol)
   Genes: g.1744.peg.798

8. catechol 1,2-dioxygenase (CATDOX), EC 1.13.11.1
   Catechol + O2 → cis,cis-Muconate + H+  (cytosol)
   Genes: g.1744.peg.1547 or g.1744.peg.1547

9. muconate cycloisomerase (MUCCYCI), EC 5.5.1.1
   cis,cis-Muconate + H+ ⇌ mucolactone  (cytosol)
   Genes: g.1744.peg.1317

10. Benzoate 1,2-dioxygenase, NADP (BZ12DOXy)
   benzoate + H+ + NADPH + O2 → cis-1,2-dihydroxycyclohexa-3,5-diene-1-carboxylate + NADP+  (cytosol)
   Genes: g.1744.peg.836 or (g.1744.peg.1386 or g.1744.peg.738 or g.1744.peg.1511)

11. 4-carboxymuconolactone decarboxylase (CMLDC), EC 4.1.1.44
   2-Carboxy-2,5-dihydro-5-oxofuran-2-acetate + H+ → 5-Oxo-4,5-dihydrofuran-2-acetate + CO2  (cytosol)
   Genes: g.1744.peg.1204 or g.1744.peg.675 or g.1744.peg.1668

Genes: g.1744.peg.1974, g.1744.peg.1498, g.1744.peg.1195, g.1744.peg.836, g.1744.peg.738, g.1744.peg.1511, g.1744.peg.1386, g.1744.peg.798, g.1744.peg.1547, g.1744.peg.1204, g.1744.peg.675, g.1744.peg.1668, g.1744.peg.1317, g.1744.peg.1359, g.1744.peg.1908, g.1744.peg.1324